One subsystem of AGORA2 Bacillus cereus VD045, a genome-scale metabolic model of Bacillus cereus VD045, version 2.01: 6 reactions and 10 genes.

1. N-Acetyl-D-galactosaminyl-(N-acetylneuraminyl)-D-galactosyl-D-glucosylceramide Hydrolase
   N-Acetyl-D-galactosaminyl-1,4-beta-N-acetylneuraminyl-2,3-alpha-D- galactosyl-1,4-beta-D-glucosylceramide + H2O <-> N-acetylneuraminate + GA2  (cytosol)
   Genes: IIE_RS06395

2. (N-Acetylneuraminyl)-D-galactosyl-D-glucosylceramide hydrolase
   beta-D-Galactosyl-1,4-beta-D-glucosylceramide + N-acetylneuraminate <-> alpha-N-acetylneuraminosyl-(2->3)-beta-D-galactosyl-(1->4)-beta-D-glucosylceramide(1-) + H2O  (cytosol)
   Genes: IIE_RS06395

3. beta-D-Galactosyl-1,4-beta-D-glucosylceramide galactohydrolase
   beta-D-Galactosyl-1,4-beta-D-glucosylceramide + H2O <-> D-Galactose + D-glucosyl-N-acylsphingosine  (cytosol)
   Genes: IIE_RS27660 or IIE_RS27110 or IIE_RS27690

4. beta-D-Galactosyl-1,4-beta-D-glucosylceramide galactohydrolase
   beta-D-Galactosyl-1,4-beta-D-glucosylceramide + H2O <-> beta D-Galactose + D-glucosyl-N-acylsphingosine  (cytosol)
   Genes: IIE_RS27110 or IIE_RS27660 or IIE_RS27690

5. Sphingomyelin Phosphodiesterase, EC 3.1.4.12
   H2O + sphingomyelin betaine -> choline phosphate(1-) + N-acylsphingosine + H+  (cytosol)
   Genes: WP_001171090.1 or IIE_RS06760 or WP_000748650.1 or WP_000437452.1 or IIE_RS11440 or IIE_RS04195

6. Sialidase, Cytosol (Neu2)
   N-acetylneuraminosyl-D-galactosyl-N-acetyl-D-galactosaminyl-(N-acetylneuraminosyl)-D-galactosyl-D-glucosylceramide dianion + H2O -> N-acetylneuraminate + ganglioside GM1  (cytosol)
   Genes: IIE_RS06395

Genes: IIE_RS06395, IIE_RS27660, IIE_RS27110, IIE_RS27690, WP_001171090.1, IIE_RS06760, WP_000748650.1, WP_000437452.1, IIE_RS11440, IIE_RS04195

Subsystem: Sphingolipid metabolism